Heme synthesis in Bacteroides sp. D2
Subsystem of AGORA 1.03 Bacteroides sp. D2, a genome-scale metabolic model of Bacteroides sp. D2. It holds 4 reactions.

1. glutamate-1-semialdehyde aminotransferase, EC 5.4.3.8
   L-Glutamate 1-semialdehyde <=> 5-Amino-4-oxopentanoate  (cytosol)

2. Porphobilinogen Synthase, EC 4.2.1.24
   2 5-Amino-4-oxopentanoate => 2 H2O + H+ + Porphobilinogen  (cytosol)

3. Hydroxymethylbilane Synthase, EC 2.5.1.61, 4.3.1.8
   H2O + 4 Porphobilinogen => Hydroxymethylbilane + 4 Ammonium  (cytosol)

4. Uroporphyrinogen-Iii Synthase, EC 4.2.1.75
   Hydroxymethylbilane => H2O + Uroporphyrinogen III  (cytosol)